One subsystem of Path2Models BMID000000141301, a genome-scale metabolic model of Deinococcus proteolyticus (strain ATCC 35074 / DSM 20540 / JCM 6276 / NBRC 101906 / NCIMB 13154 / VKM Ac-1939 / CCM 2703): 21 reactions and 22 genes.
The model assigns no subsystems; reactions are grouped by the KEGG pathway of their KEGG reaction, so a group may be only a fragment of its pathway. Arrows are two-way because the pipeline did not curate directions.

1. alpha-D-Glucose 6-phosphate ketol-isomerase, EC 5.3.1.9
   beta-D-fructofuranose 6-phosphate(2-) <-> alpha-D-glucose 6-phosphate(2-)  (intracellular)
   Genes: Deipr_0834 or MetaCyc_GCFA_862_MONOMER

2. alpha-D-Glucose 1-phosphate 1,6-phosphomutase, EC 5.4.2.10, 5.4.2.2, 5.4.2.5, 5.4.2.6, 5.4.2.8
   alpha-D-glucose 6-phosphate(2-) <-> alpha-D-glucose 1-phosphate(2-)  (intracellular)
   Genes: Deipr_1398 or MetaCyc_GCFA_1430_MONOMER

3. ATP:alpha-D-glucose-1-phosphate adenylyltransferase, EC 2.7.7.27
   H(+) + ATP + alpha-D-glucose 1-phosphate(2-) <-> diphosphate(3-) + ADP-D-glucose  (intracellular)
   Genes: Deipr_0111 or Deipr_0678 or MetaCyc_GCFA_121_MONOMER or MetaCyc_GCFA_699_MONOMER

4. ADP-glucose:1,4-alpha-D-glucan 4-alpha-D-glucosyltransferase, EC 2.4.1.21
   linear maltodextrin + ADP <-> ADP-D-glucose + linear maltodextrin  (intracellular)
   Genes: Deipr_2023

5. 1,4-alpha-D-Glucan:1,4-alpha-D-glucan 6-alpha-D-(1,4-alpha-D-glucano)-transferase, EC 2.4.1.18
   linear maltodextrin <-> starch  (intracellular)
   Genes: Deipr_0900

6. 1,4-alpha-D-Glucan:orthophosphate alpha-D-glucosyltransferase, EC 2.4.1.1
   linear maltodextrin + alpha-D-glucose 1-phosphate(2-) <-> starch + phosphate  (intracellular)
   Genes: Deipr_0864

7. R09995
   alpha,alpha-trehalose <-> starch  (intracellular)
   Genes: Deipr_0622 or Deipr_2624

8. 1,4-alpha-D-Glucan:1,4-alpha-D-glucan 4-alpha-D-glycosyltransferase, EC 2.4.1.25
   maltose <-> D-glucopyranose + linear maltodextrin  (intracellular)
   Genes: Deipr_0830

9. alpha,alpha-Trehalose-6-phosphate phosphoglucohydrolase, EC 3.2.1.122, 3.2.1.93
   H2O + alpha,alpha-trehalose 6-phosphate(2-) <-> D-glucopyranose + beta-D-glucose 6-phosphate(2-)  (intracellular)
   Genes: Deipr_0438

10. Sucrose 6-phosphate fructohydrolase, EC 3.2.1.26, 3.2.1.-
   H2O + Sucrose 6-phosphate <-> beta-D-fructofuranose + alpha-D-glucose 6-phosphate(2-)  (intracellular)
   Genes: Deipr_0946

11. ATP:alpha-D-glucose 6-phosphotransferase, EC 2.7.1.1, 2.7.1.2
   H(+) + alpha-D-glucose 6-phosphate(2-) + ADP <-> ATP + alpha-D-glucose  (intracellular)
   Genes: Deipr_1279

12. sucrose alpha-glucohydrolase, EC 3.2.1.20, 3.2.1.21, 3.2.1.22, 3.2.1.26, 3.2.1.48
   sucrose + H2O <-> beta-D-fructofuranose + alpha-D-glucose  (intracellular)
   Genes: Deipr_0946

13. D-Glucoside glucohydrolase, EC 3.2.1.21
   H2O + D-glucoside <-> a primary alcohol + alpha-D-glucose  (intracellular)
   Genes: Deipr_2282

14. maltose glucohydrolase, EC 3.2.1.20
   maltose + H2O <-> 2 alpha-D-glucose  (intracellular)
   Genes: Deipr_0830

15. alpha-D-Glucose 6-phosphate phosphohydrolase, EC 3.1.3.9
   H2O + alpha-D-glucose 6-phosphate(2-) <-> phosphate + alpha-D-glucose  (intracellular)
   Genes: Deipr_1279

16. ATP:D-fructose 6-phosphotransferase, EC 2.7.1.1, 2.7.1.4
   H(+) + ADP + beta-D-fructofuranose 6-phosphate(2-) <-> beta-D-fructofuranose + ATP  (intracellular)
   Genes: Deipr_0945

17. R02780, EC 2.7.1.69
   2 H(+) + alpha,alpha-trehalose 6-phosphate(2-) + Protein histidine <-> alpha,alpha-trehalose + Protein N(pi)-phospho-L-histidine  (intracellular)
   Genes: Deipr_0437

18. sucrose-6F-phosphate phosphohydrolase, EC 3.1.3.24
   sucrose + phosphate <-> sucrose 6(F)-phosphate(2-) + H2O  (intracellular)
   Genes: MetaCyc_GCFA_974_MONOMER

19. 1,4-beta-D-Glucan glucohydrolase, EC 3.2.1.21
   H2O + Cellulose <-> beta-D-glucose + Cellulose  (intracellular)
   Genes: Deipr_2282

20. cellobiose glucohydrolase, EC 3.2.1.21
   H2O + cellobiose <-> 2 beta-D-glucose  (intracellular)
   Genes: Deipr_2282

21. 1,4-(1,3;1,4)-beta-D-Glucan 4-glucanohydrolase, EC 3.2.1.4, 3.2.1.91
   H2O + Cellulose <-> cellobiose + Cellulose  (intracellular)
   Genes: Deipr_1883

Subsystem: Starch and sucrose metabolism